One subsystem of Model Exported from COBRA Toolbox (Ampholyt/ppa-yli-comparison), a genome-scale metabolic model of Yarrowia lipolytica CLIB122: 12 reactions and 10 genes.

1. 1-pyrroline-5-carboxylate dehydrogenase
   1-pyrroline-5-carboxylate + 2 H2O + NAD → H+_p+1 + L-glutamate + NADH  (cytoplasm)
   Genes: YALI0B09647g

2. aspartate transaminase
   2-oxoglutarate + L-aspartate ⇌ L-glutamate + oxaloacetate  (cytoplasm)
   Genes: YALI0B02178g or YALI0F29337g

3. L-alanine transaminase
   2-oxoglutarate + L-alanine ⇌ pyruvate + L-glutamate  (cytoplasm)
   Genes: YALI0D06325g

4. alanine glyoxylate aminotransferase
   L-alanine + glyoxylate → pyruvate + L-glycine  (cytoplasm)
   Genes: YALI0E16643g

5. aspartate transaminase
   2-oxoglutarate + L-aspartate ⇌ L-glutamate + oxaloacetate  (cytoplasm)
   Genes: YALI0B02178g or YALI0F29337g

6. asparagine synthase (glutamine-hydrolysing)
   H2O + L-glutamine + ATP + L-aspartate → H+_p+1 + L-glutamate + AMP + diphosphate + L-asparagine  (cytoplasm)
   Genes: YALI0A13387g

7. glutamate dehydrogenase (NADP)
   H+_p+1 + ammonium + NADPH + 2-oxoglutarate → H2O + NADP(+) + L-glutamate  (cytoplasm)
   Genes: YALI0F17820g

8. aspartate transaminase
   2-oxoglutarate + L-aspartate ⇌ L-glutamate + oxaloacetate  (cytoplasm)
   Genes: YALI0B02178g or YALI0F29337g

9. glutamate dehydrogenase (NAD)
   H2O + L-glutamate + NAD → H+_p+1 + ammonium + 2-oxoglutarate + NADH  (cytoplasm)
   Genes: YALI0E09603g

10. glutamate synthase (NADH2)
   H+_p+1 + 2-oxoglutarate + NADH + L-glutamine → 2 L-glutamate + NAD  (cytoplasm)
   Genes: YALI0B19998g

11. glutamine synthetase
   ammonium + L-glutamate + ATP → H+_p+1 + phosphate + L-glutamine + ADP  (cytoplasm)
   Genes: YALI0F00506g

12. glutaminase
   H2O + L-glutamine → ammonium + L-glutamate  (cytoplasm)

Subsystem: Alanine, aspartate and glutamate metabolism